A KEGG organism pathway
Organism: Gordonia rubripertincta (Prokaryotes > Bacteria > Actinomycetota > Gordonia)
Derived from the reference map by orthology, which does not show that the pathway is active here.

Reaction sequence 1:
Step 1: Pyruvate => (S)-2-Acetolactate. (S)-2-Acetolactate + CO2 <=> 2 Pyruvate (R00226, EC 2.2.1.6). Catalysed by acetolactate synthase I/II/III large subunit: ilvB1 (GCWB2_06755), ilvB2 (GCWB2_16820); acetolactate synthase I/III small subunit: ilvH (GCWB2_16815).
Step 2: (S)-2-Acetolactate <=> 3-Hydroxy-3-methyl-2-oxobutanoic acid (R05071, EC 1.1.1.86). Catalysed by ketol-acid reductoisomerase: ilvC (GCWB2_16810).
Step 3: 3-Hydroxy-3-methyl-2-oxobutanoic acid => (R)-2,3-Dihydroxy-3-methylbutanoate. (R)-2,3-Dihydroxy-3-methylbutanoate + NADP+ <=> 3-Hydroxy-3-methyl-2-oxobutanoic acid + NADPH + H+ (R04440, EC 1.1.1.86). Catalysed by ketol-acid reductoisomerase: ilvC.
  Alternative to steps 2-3: (S)-2-Acetolactate => (R)-2,3-Dihydroxy-3-methylbutanoate. (R)-2,3-Dihydroxy-3-methylbutanoate + NADP+ <=> (S)-2-Acetolactate + NADPH + H+ (R04439, EC 1.1.1.86). Catalysed by ketol-acid reductoisomerase: ilvC.
Step 4: (R)-2,3-Dihydroxy-3-methylbutanoate => 3-Methyl-2-oxobutanoic acid. (R)-2,3-Dihydroxy-3-methylbutanoate <=> 3-Methyl-2-oxobutanoic acid + H2O (R04441, EC 4.2.1.9). Catalysed by dihydroxy-acid dehydratase: ilvD1 (GCWB2_16835), ilvD2 (GCWB2_23500).
Step 5: 3-Methyl-2-oxobutanoic acid <=> L-Valine. L-Valine + 2-Oxoglutarate <=> 3-Methyl-2-oxobutanoic acid + L-Glutamate (R01214, EC 2.6.1.42). Catalysed by branched-chain amino acid aminotransferase: ilvE (GCWB2_15920).
Step 6: New starting compound: 2-Oxobutanoate => (S)-2-Aceto-2-hydroxybutanoate. Pyruvate + 2-Oxobutanoate <=> (S)-2-Aceto-2-hydroxybutanoate + CO2 (R08648, EC 2.2.1.6). Catalysed by acetolactate synthase I/II/III large subunit: ilvB1, ilvB2; acetolactate synthase I/III small subunit: ilvH.
Step 7: (S)-2-Aceto-2-hydroxybutanoate <=> (R)-3-Hydroxy-3-methyl-2-oxopentanoate (R05069, EC 1.1.1.86). Catalysed by ketol-acid reductoisomerase: ilvC.
Step 8: (R)-3-Hydroxy-3-methyl-2-oxopentanoate => (R)-2,3-Dihydroxy-3-methylpentanoate. (R)-2,3-Dihydroxy-3-methylpentanoate + NADP+ <=> (R)-3-Hydroxy-3-methyl-2-oxopentanoate + NADPH + H+ (R05068, EC 1.1.1.86). Catalysed by ketol-acid reductoisomerase: ilvC.
Step 9: (R)-2,3-Dihydroxy-3-methylpentanoate => (S)-3-Methyl-2-oxopentanoic acid. (R)-2,3-Dihydroxy-3-methylpentanoate <=> (S)-3-Methyl-2-oxopentanoic acid + H2O (R05070, EC 4.2.1.9). Catalysed by dihydroxy-acid dehydratase: ilvD1, ilvD2.
Step 10: (S)-3-Methyl-2-oxopentanoic acid <=> L-Isoleucine. L-Isoleucine + 2-Oxoglutarate <=> (S)-3-Methyl-2-oxopentanoic acid + L-Glutamate (R02199, EC 2.6.1.42). Catalysed by branched-chain amino acid aminotransferase: ilvE.

Reaction sequence 2:
Step 1: Oxaloacetate + Acetyl-CoA => Citrate. Citrate + CoA <=> Acetyl-CoA + H2O + Oxaloacetate (R00351, EC 2.3.3.1). Catalysed by citrate synthase: citA (GCWB2_06455), gltA1 (GCWB2_06515).
Step 2: Citrate => Isocitrate. Citrate <=> cis-Aconitate + H2O (R01325, EC 4.2.1.3). Catalysed by aconitate hydratase: acnA (GCWB2_13305), dmdA (GCWB2_23195). Then: Isocitrate <=> cis-Aconitate + H2O (R01900, EC 4.2.1.3). Catalysed by aconitate hydratase: acnA, dmdA. Alternatively: Citrate <=> Isocitrate (R01324, EC 4.2.1.3). Catalysed by aconitate hydratase: acnA, dmdA.
Step 3: Isocitrate => 2-Oxoglutarate. Isocitrate + NADP+ <=> Oxalosuccinate + NADPH + H+ (R01899, EC 1.1.1.42). Catalysed by isocitrate dehydrogenase: icd (GCWB2_20590). Then: Oxalosuccinate <=> 2-Oxoglutarate + CO2 (R00268, EC 1.1.1.42). Catalysed by isocitrate dehydrogenase: icd. Alternatively: Isocitrate + NADP+ <=> 2-Oxoglutarate + CO2 + NADPH + H+ (R00267, EC 1.1.1.42). Catalysed by isocitrate dehydrogenase: icd.

Reaction sequence 3:
Step 1: L-Glutamate => N-Acetyl-L-glutamate. Acetyl-CoA + L-Glutamate <=> CoA + N-Acetyl-L-glutamate (R00259, EC 2.3.1.1). Catalysed by amino-acid N-acetyltransferase: argA (GCWB2_14340); glutamate N-acetyltransferase / amino-acid N-acetyltransferase: argJ (GCWB2_10280); N-acetylglutamate synthase: GCWB2_03030.
Step 2: N-Acetyl-L-glutamate => N-Acetyl-L-glutamate 5-phosphate. ATP + N-Acetyl-L-glutamate <=> ADP + N-Acetyl-L-glutamate 5-phosphate (R02649, EC 2.7.2.8). Catalysed by acetylglutamate kinase: argB (GCWB2_10285).
Step 3: N-Acetyl-L-glutamate 5-phosphate => N-Acetyl-L-glutamate 5-semialdehyde. N-Acetyl-L-glutamate 5-semialdehyde + Orthophosphate + NADP+ <=> N-Acetyl-L-glutamate 5-phosphate + NADPH + H+ (R03443, EC 1.2.1.38). Catalysed by N-acetyl-gamma-glutamyl-phosphate reductase: argC (GCWB2_10275).
Step 4: N-Acetyl-L-glutamate 5-semialdehyde => N-Acetylornithine. N-Acetylornithine + 2-Oxoglutarate <=> N-Acetyl-L-glutamate 5-semialdehyde + L-Glutamate (R02283, EC 2.6.1.11). Catalysed by acetylornithine/N-succinyldiaminopimelate aminotransferase: argD (GCWB2_10290).
Step 5: N-Acetylornithine => L-Ornithine. N-Acetylornithine + L-Glutamate <=> L-Ornithine + N-Acetyl-L-glutamate (R02282, EC 2.3.1.35). Catalysed by glutamate N-acetyltransferase / amino-acid N-acetyltransferase: argJ.

Reaction sequence 4:
Step 1: 3-Methyl-2-oxobutanoic acid + Acetyl-CoA => alpha-Isopropylmalate. alpha-Isopropylmalate + CoA <=> Acetyl-CoA + 3-Methyl-2-oxobutanoic acid + H2O (R01213, EC 2.3.3.13). Catalysed by 2-isopropylmalate synthase: leuA (GCWB2_02290).
Step 2: alpha-Isopropylmalate => (2R,3S)-3-Isopropylmalate. alpha-Isopropylmalate <=> 2-Isopropylmaleate + H2O (R03968, EC 4.2.1.33). Catalysed by 3-isopropylmalate/(R)-2-methylmalate dehydratase large subunit: leuC (GCWB2_16745); 3-isopropylmalate/(R)-2-methylmalate dehydratase small subunit: leuD (GCWB2_16740). Then: (2R,3S)-3-Isopropylmalate <=> 2-Isopropylmaleate + H2O (R04001, EC 4.2.1.33). Catalysed by 3-isopropylmalate/(R)-2-methylmalate dehydratase large subunit: leuC; 3-isopropylmalate/(R)-2-methylmalate dehydratase small subunit: leuD.
Step 3: (2R,3S)-3-Isopropylmalate => 4-Methyl-2-oxopentanoate. (2R,3S)-3-Isopropylmalate + NAD+ <=> (2S)-2-Isopropyl-3-oxosuccinate + NADH + H+ (R04426, EC 1.1.1.85). Catalysed by 3-isopropylmalate dehydrogenase: hicd (GCWB2_10110), leuB (GCWB2_16795). Then: 4-Methyl-2-oxopentanoate + CO2 <=> (2S)-2-Isopropyl-3-oxosuccinate (R01652). Non-enzymatic.

Reaction sequence 5:
Step 1: L-Aspartate => 4-Phospho-L-aspartate. ATP + L-Aspartate <=> ADP + 4-Phospho-L-aspartate (R00480, EC 2.7.2.4). Catalysed by aspartate kinase: ask (GCWB2_02335).
Step 2: 4-Phospho-L-aspartate => L-Aspartate 4-semialdehyde. L-Aspartate 4-semialdehyde + Orthophosphate + NADP+ <=> 4-Phospho-L-aspartate + NADPH + H+ (R02291, EC 1.2.1.11). Catalysed by aspartate-semialdehyde dehydrogenase: asd (GCWB2_02340).
Step 3: L-Aspartate 4-semialdehyde => L-2,4-Diaminobutanoate. L-Glutamate + L-Aspartate 4-semialdehyde <=> 2-Oxoglutarate + L-2,4-Diaminobutanoate (R06977, EC 2.6.1.76). Catalysed by diaminobutyrate-2-oxoglutarate transaminase: ectB (GCWB2_15000).
Step 4: L-2,4-Diaminobutanoate => N(gamma)-Acetyldiaminobutyrate. L-2,4-Diaminobutanoate + Acetyl-CoA <=> N(gamma)-Acetyldiaminobutyrate + CoA (R06978, EC 2.3.1.178). Catalysed by L-2,4-diaminobutyric acid acetyltransferase: ectA (GCWB2_14995).
Step 5: N(gamma)-Acetyldiaminobutyrate => Ectoine. N(gamma)-Acetyldiaminobutyrate <=> H2O + Ectoine (R06979, EC 4.2.1.108). Catalysed by L-ectoine synthase: ectC (GCWB2_15005).

Reaction sequence 6 (genes listed for only part of it):
Step 1: Pyruvate => (R)-2-Methylmalate. Reaction R07399. No gene is listed for this step.
Step 2: (R)-2-Methylmalate => 2-Methylmaleate. (R)-2-Methylmalate <=> 2-Methylmaleate + H2O (R03896, EC 4.2.1.35). Catalysed by 3-isopropylmalate/(R)-2-methylmalate dehydratase large subunit: leuC; 3-isopropylmalate/(R)-2-methylmalate dehydratase small subunit: leuD.
Step 3: 2-Methylmaleate => D-erythro-3-Methylmalate. 2-Methylmaleate + H2O <=> D-erythro-3-Methylmalate (R03898, EC 4.2.1.35). Catalysed by 3-isopropylmalate/(R)-2-methylmalate dehydratase large subunit: leuC; 3-isopropylmalate/(R)-2-methylmalate dehydratase small subunit: leuD.
Step 4: D-erythro-3-Methylmalate => 2-Oxobutanoate. 2-Oxobutanoate + CO2 + NADH + H+ <=> D-erythro-3-Methylmalate + NAD+ (R00994, EC 1.1.1.85). Catalysed by 3-isopropylmalate dehydrogenase: hicd, leuB.

Further reactions:
  2-Oxoglutarate <=> L-Glutamate. L-Alanine + 2-Oxoglutarate <=> Pyruvate + L-Glutamate (R00258, EC 2.6.1.2). Catalysed by alanine-synthesizing transaminase: alaA (GCWB2_21665).
  2-Oxoglutarate => Succinyl-CoA. 2-Oxoglutarate + CoA + NAD+ <=> Succinyl-CoA + CO2 + NADH + H+ (R08549, EC 1.2.1.105). Catalysed by dihydrolipoyl dehydrogenase: lpdC (GCWB2_03460); multifunctional 2-oxoglutarate metabolism enzyme: kgd (GCWB2_09260).
  2-Oxoadipate => Glutaryl-CoA. 2-Oxoadipate + CoA + NAD+ <=> Glutaryl-CoA + CO2 + NADH + H+ (R01933, EC 1.2.1.-). Catalysed by dihydrolipoyl dehydrogenase: lpdC.
  2-Oxoadipate <=> L-2-Aminoadipate. L-2-Aminoadipate + 2-Oxoglutarate <=> 2-Oxoadipate + L-Glutamate (R01939, EC 2.6.1.39). Catalysed by 2-aminoadipate transaminase: lysN (GCWB2_20420).
  Pyruvate => Acetyl-CoA. Pyruvate + CoA + NAD+ <=> Acetyl-CoA + CO2 + NADH + H+ (R00209, EC 1.2.1.104). Catalysed by pyruvate dehydrogenase E1 component: aceE1 (GCWB2_16205), aceE2 (GCWB2_22570); dihydrolipoyl dehydrogenase: lpdC; pyruvate dehydrogenase E2 component (dihydrolipoyllysine-residue acetyltransferase): aceF (GCWB2_15935).
  3-Methyl-2-oxobutanoic acid => 2-Methylpropanoyl-CoA. 3-Methyl-2-oxobutanoic acid + CoA + NAD+ <=> 2-Methylpropanoyl-CoA + CO2 + NADH + H+ (R01210, EC 1.2.1.25). Catalysed by dihydrolipoyl dehydrogenase: lpdC.
  2-Oxobutanoate <=> (S)-2-Aminobutanoate. (S)-2-Aminobutanoate + 2-Oxoglutarate <=> 2-Oxobutanoate + L-Glutamate (R10991, EC 2.6.1.42). Catalysed by branched-chain amino acid aminotransferase: ilvE.
  (S)-3-Methyl-2-oxopentanoic acid => (S)-2-Methylbutanoyl-CoA. (S)-3-Methyl-2-oxopentanoic acid + CoA + NAD+ <=> (S)-2-Methylbutanoyl-CoA + CO2 + NADH + H+ (R03171, EC 1.2.1.25). Catalysed by dihydrolipoyl dehydrogenase: lpdC.
  alpha-Isopropylmalate => (2R,3S)-3-Isopropylmalate. (2R,3S)-3-Isopropylmalate <=> alpha-Isopropylmalate (R10170, EC 4.2.1.33). Catalysed by 3-isopropylmalate/(R)-2-methylmalate dehydratase large subunit: leuC; 3-isopropylmalate/(R)-2-methylmalate dehydratase small subunit: leuD.
  (2R,3S)-3-Isopropylmalate => 4-Methyl-2-oxopentanoate. (2R,3S)-3-Isopropylmalate + NAD+ <=> 4-Methyl-2-oxopentanoate + CO2 + NADH + H+ (R10052, EC 1.1.1.85). Catalysed by 3-isopropylmalate dehydrogenase: hicd, leuB.
  4-Methyl-2-oxopentanoate <=> L-Leucine. L-Leucine + 2-Oxoglutarate <=> 4-Methyl-2-oxopentanoate + L-Glutamate (R01090, EC 2.6.1.42). Catalysed by branched-chain amino acid aminotransferase: ilvE.
  4-Methyl-2-oxopentanoate => 3-Methylbutanoyl-CoA. 4-Methyl-2-oxopentanoate + CoA + NAD+ <=> 3-Methylbutanoyl-CoA + CO2 + NADH + H+ (R01651, EC 1.2.1.25). Catalysed by dihydrolipoyl dehydrogenase: lpdC.
  L-Alanine <=> Pyruvate. L-Alanine + Glyoxylate <=> Pyruvate + Glycine (R00369, EC 2.6.1.-). Catalysed by 2-aminoadipate transaminase: lysN.
  2-(2'-Methylthio)ethylmalic acid <=> 3-(2'-Methylthio)ethylmalic acid (R08620, EC 4.2.1.170). Catalysed by 3-isopropylmalate/(R)-2-methylmalate dehydratase large subunit: leuC.
  Links 2-Oxo-5-methylthiopentanoic acid and Homomethionine. 2-Oxo-5-methylthiopentanoic acid + L-Amino acid <=> Homomethionine + 2-Oxo acid (R08622, EC 2.6.1.-). Catalysed by branched-chain amino acid aminotransferase: ilvE.
  2-(3'-Methylthio)propylmalic acid <=> 3-(3'-Methylthio)propylmalic acid (R08624, EC 4.2.1.170). Catalysed by 3-isopropylmalate/(R)-2-methylmalate dehydratase large subunit: leuC.
  Links 2-Oxo-6-methylthiohexanoic acid and Dihomomethionine. 2-Oxo-6-methylthiohexanoic acid + L-Amino acid <=> Dihomomethionine + 2-Oxo acid (R08626, EC 2.6.1.-). Catalysed by branched-chain amino acid aminotransferase: ilvE.
  2-(4'-Methylthio)butylmalic acid <=> 3-(4'-Methylthio)butylmalic acid (R08628, EC 4.2.1.170). Catalysed by 3-isopropylmalate/(R)-2-methylmalate dehydratase large subunit: leuC.
  2-(5'-Methylthio)pentylmalic acid <=> 3-(5'-Methylthio)pentylmalic acid (R08634, EC 4.2.1.170). Catalysed by 3-isopropylmalate/(R)-2-methylmalate dehydratase large subunit: leuC.
  2-(6'-Methylthio)hexylmalic acid <=> 3-(6'-Methylthio)hexylmalic acid (R08641, EC 4.2.1.170). Catalysed by 3-isopropylmalate/(R)-2-methylmalate dehydratase large subunit: leuC.
  2-(7'-Methylthio)heptylmalic acid <=> 3-(7'-Methylthio)heptylmalic acid (R08645, EC 4.2.1.170). Catalysed by 3-isopropylmalate/(R)-2-methylmalate dehydratase large subunit: leuC.

Name of this pathway: 2-Oxocarboxylic acid metabolism - Gordonia rubripertincta
KEGG pathway gru01210
Class: Pathway map

2-Oxocarboxylic acids, also called 2-oxo acids and alpha-keto acids, are the most elementary set of metabolites that includes pyruvate (2-oxopropanoate), 2-oxobutanoate, oxaloacetate (2-oxosuccinate) and 2-oxoglutarate. This diagram illustrates the architecture of chain extension and modification reaction modules for 2-oxocarboxylic acids. The chain extension module RM001 is a tricarboxylic pathway where acetyl-CoA derived carbon is used to extend the chain length by one. The chain modification modules RM002 (including RM032) and RM033, together with a reductive amination step (RC00006 or RC00036), generate basic and branched-chain amino acids, respectively. The modification module RM030 is used in the biosynthesis of glucosinolates, a class of plant secondary metabolites, for conversion to oxime followed by addition of thio-glucose moiety. Furthermore, the chain extension from 2-oxoadipate to 2-oxosuberate is followed by coenzyme B biosynthesis in methonogenic archaea.

Modules complete in this genome:
  Valine/isoleucine biosynthesis, pyruvate => valine / 2-oxobutanoate => isoleucine (M00019)
  Ornithine biosynthesis, glutamate => ornithine (M00028)
  Ectoine biosynthesis, aspartate => ectoine (M00033)
  Citrate cycle, first carbon oxidation, oxaloacetate => 2-oxoglutarate (M00010)
  Citrate cycle, second carbon oxidation, 2-oxoglutarate => oxaloacetate (M00011)
  Leucine biosynthesis, 2-oxoisovalerate => 2-oxoisocaproate (M00432)
  Pyruvate oxidation, pyruvate => acetyl-CoA (M00307)

Related pathways:
  Citrate cycle (TCA cycle); Arginine biosynthesis; Alanine, aspartate and glutamate metabolism; Glycine, serine and threonine metabolism; Cysteine and methionine metabolism; Valine, leucine and isoleucine biosynthesis; Lysine biosynthesis; Lysine degradation; Pyruvate metabolism; Propanoate metabolism; Methane metabolism
